C5-Branched dibasic acid metabolism in Desulfitobacterium hafniense (strain Y51)
Subsystem of Path2Models BMID000000140969, a genome-scale metabolic model of Desulfitobacterium hafniense (strain Y51). It holds 7 reactions and 19 genes.
The model assigns no subsystems; reactions are grouped by the KEGG pathway of their KEGG reaction, so a group may be only a fragment of its pathway. Arrows are two-way because the pipeline did not curate directions.

- H2O + citraconate(2-) ⇌ D-erythro-3-methylmalate(2-) in the intracellular. R03898 (EC 4.2.1.35), encoded by DSY1369 or DSY1370. KEGG R03898.
- NADH(2-) + CO(2) + 2-oxobutanoate ⇌ D-erythro-3-methylmalate(2-) + NAD(+) in the intracellular. (2R,3S)-3-methylmalate:NAD+ oxidoreductase (EC 1.1.1.85, 1.1.1.n5), encoded by DSY1371. KEGG R00994.
- H2O + citraconate(2-) ⇌ D-citramalate(2-) in the intracellular. (R)-2-Methylmalate hydro-lyase (EC 4.2.1.35), encoded by DSY1369 or DSY1370. KEGG R03896.
- H(+) + 2 pyruvate ⇌ CO(2) + 2-acetyllactate in the intracellular. pyruvate:pyruvate acetaldehydetransferase (decarboxylating) (EC 2.2.1.6, 4.1.3.18), encoded by DSY1366 or DSY1367 or DSY2457 or DSY2458 or MetaCyc_GHT5_2518_MONOMER. KEGG R00006, R00226.
- L-glutamate ⇌ threo-3-methyl-L-aspartate(1-) in the intracellular. L-threo-3-Methylaspartate carboxy-aminomethylmutase (EC 5.4.99.1), encoded by DSY3234 or DSY3235 or DSY3236 or MetaCyc_GHT5_3308_MONOMER. KEGG R00262.
- mesaconate + NH4(+) ⇌ threo-3-methyl-L-aspartate(1-) in the intracellular. L-threo-3-Methylaspartate ammonia-lyase (EC 4.3.1.2), encoded by DSY3233. KEGG R03696.
- CoA + itaconate(2-) + ATP ⇌ itaconyl-CoA(5-) + ADP + phosphate in the intracellular. Itaconate:CoA ligase (ADP-forming) (EC 6.2.1.5), encoded by DSY0245 or DSY0246 or DSY0982 or DSY0983 or DSY1925 or DSY1926. KEGG R02404.